One subsystem of halo_metacycmodel_50 (Halo-GEM), a genome-scale metabolic model of an organism that the file does not name: 5 reactions and 7 genes.

1. (S)-3-hydroxybutanoyl-CoA thioesterase
   (S)-3-hydroxybutanoyl-CoA + H2O => CoA + (S)-3-hydroxybutanoate + H+  (system)
   Genes: g1182

2. acetyl-CoA C-acetyltransferase;acetoacetyl-CoA thiolase;acetyl-CoA acetyltransferase;acetoacetyl-CoA beta-ketothiolase, EC 2.3.1.9
   2 acetyl-CoA <=> acetoacetyl-CoA + CoA  (system)
   Genes: g2299 or g3280 or g3298

3. (S)-3-hydroxybutyryl-CoA dehydrogenase;hydroxybutyryl-coA dehydrogenase;(S)-3-hydroxybutanoyl-CoA dehydrogeanse, EC 1.1.1.35
   NAD+ + (S)-3-hydroxybutanoyl-CoA <=> acetoacetyl-CoA + NADH + H+  (system)
   Genes: g2964

4. acetoacetyl-CoA reductase;3-hydroxybutyryl-CoA dehydrogenase, EC 1.1.1.36
   acetoacetyl-CoA + NADPH + H+ => (3R)-3-hydroxybutanoyl-CoA + NADP+  (system)
   Genes: g2384 or g3921
   Evidence: PMID 10099235

5. (R)-3-hydroxybutanoyl-CoA thioesterase
   (3R)-3-hydroxybutanoyl-CoA + H2O => CoA + (R)-3-hydroxybutanoate + H+  (system)
   Genes: g1182

Genes: g1182, g2299, g3280, g3298, g2964, g2384, g3921

Subsystem: (R)- and (S)-3-hydroxybutanoate biosynthesis (engineered)